ecoli_cf_base (nlarusstone/cf_fba): Arginine and proline metabolism
Organism: Escherichia coli str. K-12 substr. MG1655
40 reactions and 41 genes.
The model file names no subsystems; reactions are grouped by the subsystem or pathway that their identifiers have in BiGG, VMH, KEGG or MetaCyc, so a group may be only a fragment of its pathway.

1. acetylornithine deacetylase, EC 3.5.1.14, 3.5.1.16
   N2-Acetyl-L-ornithine + H2O => Acetate + Ornithine  (cytoplasm)
   Genes: argE [b3957]

2. ornithine carbamoyltransferase, EC 2.1.3.3
   Carbamoyl phosphate + Ornithine <=> L-Citrulline + H+ + Phosphate  (cytoplasm)
   Genes: argI [b4254] or argF [b0273]

3. argininosuccinate synthase, EC 6.3.4.5
   L-Aspartate + ATP + L-Citrulline => AMP + N(omega)-(L-Arginino)succinate + H+ + Diphosphate  (cytoplasm)
   Genes: argG [b3172]

4. argininosuccinate lyase, EC 4.3.2.1
   N(omega)-(L-Arginino)succinate <=> L-Arginine + Fumarate  (cytoplasm)
   Genes: argH [b3960]

5. arginine decarboxylase, EC 4.1.1.19
   L-Arginine + H+ => Agmatine + CO2  (cytoplasm)
   Genes: adiA [b4117]

6. agmatinase, EC 3.5.3.11
   Agmatine + H2O => Putrescine + Urea  (cytoplasm)
   Genes: speB [b2937]

7. Putrescine Transaminase, EC 2.6.1.29, 2.6.1.82
   2-Oxoglutarate + Putrescine => 4-Aminobutanal + L-Glutamate  (cytoplasm)
   Genes: patA [b3073]

8. Aminobutyraldehyde dehydrogenase, EC 1.2.1.-, 1.2.1.19, 1.2.1.3
   4-Aminobutanal + H2O + NAD+ => 4-Aminobutanoate + 2 H+ + NADH  (cytoplasm)
   Genes: patD [b1444]

9. 4-aminobutyrate transaminase, EC 2.6.1.19
   4-Aminobutanoate + 2-Oxoglutarate => L-Glutamate + Succinic semialdehyde  (cytoplasm)
   Genes: gabT [b2662] or puuE [b1302]

10. N-acetylglutamate synthase, EC 2.3.1.1
   Acetyl-CoA + L-Glutamate => N-Acetyl-L-glutamate + CoA + H+  (cytoplasm)
   Genes: argA [b2818]

11. acetylglutamate kinase, EC 2.7.2.8
   N-Acetyl-L-glutamate + ATP => N-Acetyl-L-glutamyl 5-phosphate + ADP  (cytoplasm)
   Genes: argB [b3959]

12. N-acetyl-g-glutamyl-phosphate reductase, EC 1.2.1.38
   N-Acetyl-L-glutamate 5-semialdehyde + NADP+ + Phosphate <=> N-Acetyl-L-glutamyl 5-phosphate + H+ + NADPH  (cytoplasm)
   Genes: argC [b3958]

13. acetylornithine transaminase, EC 2.6.1.11
   N2-Acetyl-L-ornithine + 2-Oxoglutarate <=> N-Acetyl-L-glutamate 5-semialdehyde + L-Glutamate  (cytoplasm)
   Genes: astC [b1748] or argD [b3359]

14. N-acetylornithine deacetylase
   N-Acetyl-L-glutamate 5-semialdehyde + H2O => Acetate + L-Glutamate 5-semialdehyde  (cytoplasm)
   Genes: argE [b3957]

15. L-glutamate 5-semialdehyde dehydratase (spontaneous)
   L-Glutamate 5-semialdehyde => 1-Pyrroline-5-carboxylate + H2O + H+  (cytoplasm)
   Genes: none (spontaneous)

16. 1-pyrroline-5-carboxylate dehydrogenase, EC 1.2.1.88, 1.5.1.12
   1-Pyrroline-5-carboxylate + 2 H2O + NAD+ => L-Glutamate + H+ + NADH  (cytoplasm)
   Genes: putA [b1014]

17. glutamate 5-kinase, EC 2.7.2.11
   ATP + L-Glutamate => ADP + L-Glutamate 5-phosphate  (cytoplasm)
   Genes: proB [b0242]

18. glutamate-5-semialdehyde dehydrogenase, EC 1.2.1.41
   L-Glutamate 5-phosphate + H+ + NADPH => L-Glutamate 5-semialdehyde + NADP+ + Phosphate  (cytoplasm)
   Genes: proA [b0243]

19. pyrroline-5-carboxylate reductase, EC 1.5.1.2
   1-Pyrroline-5-carboxylate + 2 H+ + NADPH => NADP+ + L-Proline  (cytoplasm)
   Genes: proC [b0386]

20. Proline dehydrogenase, EC 1.5.-.-, 1.5.99.8
   FAD + L-Proline => 1-Pyrroline-5-carboxylate + FADH2 + H+  (cytoplasm)
   Genes: putA [b1014]

21. gamma-hydroxybutyrate dehydrogenase (NADH), EC 1.1.1.61
   H+ + NADH + Succinic semialdehyde <=> gamma-hydroxybutyrate + NAD+  (cytoplasm)
   Genes: yihU [b3882]

22. succinate-semialdehyde dehydrogenase (NAD), EC 1.2.1.16, 1.2.1.24
   H2O + NAD+ + Succinic semialdehyde => 2 H+ + NADH + Succinate  (cytoplasm)
   Genes: sad [b1525]

23. succinate-semialdehyde dehydrogenase (NADP), EC 1.2.1.16, 1.2.1.79
   H2O + NADP+ + Succinic semialdehyde => 2 H+ + NADPH + Succinate  (cytoplasm)
   Genes: gabD [b2661] or sad [b1525]

24. spermidine synthase, EC 2.5.1.16
   S-Adenosylmethioninamine + Putrescine => 5-Methylthioadenosine + H+ + Spermidine  (cytoplasm)
   Genes: speE [b0121]

25. methylthioadenosine nucleosidase, EC 3.2.2.16, 3.2.2.9
   5-Methylthioadenosine + H2O => 5-Methylthio-D-ribose + Adenine  (cytoplasm)
   Genes: mtn [b0159]

26. Glutathionylspermidine synthetase, EC 6.3.1.8, 6.3.1.9
   ATP + Reduced glutathione + Spermidine => ADP + Glutathionylspermidine + H+ + Phosphate  (cytoplasm)
   Genes: gss [b2988]

27. Glutathionylspermidine amidase, EC 3.5.1.-, 3.5.1.78
   Glutathionylspermidine + H2O => Reduced glutathione + Spermidine  (cytoplasm)
   Genes: gss [b2988]

28. Spermidine acetyltransferase, EC 2.3.1.57
   Acetyl-CoA + Spermidine => N1-Acetylspermidine + CoA + H+  (cytoplasm)
   Genes: speG [b1584]

29. Spermidine acetyltransferase (N8), EC 2.3.1.57, 2.6.1.29
   Acetyl-CoA + Spermidine => CoA + H+ + N8-Acetylspermidine  (cytoplasm)
   Genes: speG [b1584]

30. Arginine succinyltransferase, EC 2.3.1.109
   L-Arginine + Succinyl-CoA => CoA + H+ + N2-Succinyl-L-arginine  (cytoplasm)
   Genes: astA [b1747]

31. Succinylarginine dihydrolase, EC 3.5.3.23
   2 H2O + 2 H+ + N2-Succinyl-L-arginine => CO2 + 2 Ammonium + N2-Succinyl-L-ornithine  (cytoplasm)
   Genes: astB [b1745]

32. Succinylornithine transaminase, EC 2.6.1.81
   2-Oxoglutarate + N2-Succinyl-L-ornithine => L-Glutamate + N2-Succinyl-L-glutamate 5-semialdehyde  (cytoplasm)
   Genes: astC [b1748]

33. Succinylglutamic semialdehyde dehydrogenase, EC 1.2.1.71
   H2O + NAD+ + N2-Succinyl-L-glutamate 5-semialdehyde => 2 H+ + NADH + N2-Succinyl-L-glutamate  (cytoplasm)
   Genes: astD [b1746]

34. Succinylglutamate desuccinylase, EC 3.5.1.96
   H2O + N2-Succinyl-L-glutamate => L-Glutamate + Succinate  (cytoplasm)
   Genes: astE [b1744]

35. Ornithine Decarboxylase, EC 4.1.1.17
   H+ + Ornithine => CO2 + Putrescine  (cytoplasm)
   Genes: speC [b2965] or speF [b0693]

36. adenosylmethionine decarboxylase, EC 4.1.1.50
   S-Adenosyl-L-methionine + H+ => S-Adenosylmethioninamine + CO2  (cytoplasm)
   Genes: speD [b0120]

37. aminopropylcadaverine synthase, EC 2.5.1, 2.5.1.16
   1,5-Diaminopentane + S-Adenosylmethioninamine => 5-Methylthioadenosine + H+ + N-3-aminopropyl-1,5-diaminopentane  (cytoplasm)
   Genes: speE [b0121]

38. aminopeptidase (pro-gly)
   H2O + L-Prolinylglycine => Glycine + L-Proline  (cytoplasm)
   Genes: pepA [b4260] or pepD [b0237] or pepB [b2523] or pepN [b0932]

39. arginine decarboxylase, EC 4.1.1.19
   L-Arginine + H+ => Agmatine + CO2  (periplasm)
   Genes: speA [b2938]

40. carbamoyl-phosphate synthase (glutamine-hydrolysing), EC 6.3.5.5
   2 ATP + L-Glutamine + H2O + Bicarbonate => 2 ADP + Carbamoyl phosphate + L-Glutamate + 2 H+ + Phosphate  (cytoplasm)
   Genes: carA [b0032] and carB [b0033]